Purine synthesis in Enterococcus faecium 7330884 2
Subsystem of AGORA2 Enterococcus faecium 7330884 2, a genome-scale metabolic model of Enterococcus faecium 7330884 2, version 2.01. It holds 11 reactions and 12 genes.

1. adenylsuccinate lyase, EC 4.3.2.2
   N6-(1,2-Dicarboxyethyl)-AMP <=> AMP + Fumarate  (cytosol)
   Genes: SEM_RS10700

2. adenylosuccinate lyase, EC 4.3.2.2
   (S)-2-[5-Amino-1-(5-phospho-D-ribosyl)imidazole-4-carboxamido]succinate <=> 5-Amino-1-(5-Phospho-D-ribosyl)imidazole-4-carboxamide + Fumarate  (cytosol)
   Genes: SEM_RS10700

3. Phosphoribosylaminoimidazolecarboxamide Formyltransferase, EC 2.1.2.3
   10-Formyltetrahydrofolate + 5-Amino-1-(5-Phospho-D-ribosyl)imidazole-4-carboxamide <=> 5-Formamido-1-(5-phospho-D-ribosyl)imidazole-4-carboxamide + 5,6,7,8-Tetrahydrofolate  (cytosol)
   Genes: 1157423.3.1543_12.peg

4. IMP Cyclohydrolase, EC 2.1.2.3, 3.5.4.10
   H2O + IMP <=> 5-Formamido-1-(5-phospho-D-ribosyl)imidazole-4-carboxamide  (cytosol)
   Genes: 1157423.3.1543_12.peg

5. Glutamine Phosphoribosyldiphosphate Amidotransferase, EC 2.4.2.14
   L-glutamine + H2O + 5-Phospho-alpha-D-ribose 1-diphosphate => L-glutamate + Diphosphate + 5-Phospho-beta-D-ribosylamine  (cytosol)
   Genes: 1157423.3.1546.peg

6. phosphoribosylglycinamide synthetase, EC 6.3.4.13
   ATP + Glycine + 5-Phospho-beta-D-ribosylamine => ADP + N1-(5-Phospho-D-ribosyl)glycinamide + H+ + phosphate  (cytosol)
   Genes: 1157423.3.1542.peg

7. phosphoribosylglycinamide formyltransferase, irreversible, EC 2.1.2.2
   10-Formyltetrahydrofolate + N1-(5-Phospho-D-ribosyl)glycinamide => N2-Formyl-N1-(5-phospho-D-ribosyl)glycinamide + H+ + 5,6,7,8-Tetrahydrofolate  (cytosol)
   Genes: 1157423.3.1544_3.peg

8. Phosphoribosylformylglycinamidine Synthase, EC 6.3.5.3
   ATP + N2-Formyl-N1-(5-phospho-D-ribosyl)glycinamide + L-glutamine + H2O => ADP + 2-(Formamido)-N1-(5-phospho-D-ribosyl)acetamidine + L-glutamate + H+ + phosphate  (cytosol)
   Genes: 1157423.3.1547_5.peg or 1157423.3.1548_6.peg or 1157423.3.1549_7.peg

9. phosphoribosylaminoimidazole synthase, EC 6.3.3.1
   ATP + 2-(Formamido)-N1-(5-phospho-D-ribosyl)acetamidine => ADP + 5-amino-1-(5-phospho-D-ribosyl)imidazole + 2 H+ + phosphate  (cytosol)
   Genes: 1157423.3.1545_8.peg

10. Phosphoribosylaminoimidazole carboxylase, EC 4.1.1.21
   5-amino-1-(5-phospho-D-ribosyl)imidazole + ATP + Bicarbonate => 5-amino-1-(5-phospho-D-ribosyl)imidazole-4-carboxylate + ADP + H+ + phosphate  (cytosol)
   Genes: 1157423.3.1553_9.peg or 1157423.3.1554_22.peg

11. phosphoribosylaminoimidazolesuccinocarboxamide synthase, EC 6.3.2.6
   5-amino-1-(5-phospho-D-ribosyl)imidazole-4-carboxylate + L-aspartate + ATP => (S)-2-[5-Amino-1-(5-phospho-D-ribosyl)imidazole-4-carboxamido]succinate + ADP + H+ + phosphate  (cytosol)
   Genes: 1157423.3.1550_10.peg

Genes: SEM_RS10700, 1157423.3.1543_12.peg, 1157423.3.1553_9.peg, 1157423.3.1554_22.peg, 1157423.3.1544_3.peg, 1157423.3.1546.peg, 1157423.3.1542.peg, 1157423.3.1545_8.peg, 1157423.3.1550_10.peg, 1157423.3.1547_5.peg, 1157423.3.1548_6.peg, 1157423.3.1549_7.peg